Cardiolipin Biosynthesis CL(18:1(9Z)/22:6(4Z,7Z,10Z,13Z,16Z,19Z)/20:2(11Z,14Z)/18:1(9Z)) (SMP0293859, PW299486)

Organism: Mus musculus
Category: Metabolite Pathway / Metabolic
Propagated by homology from PW218029

Reactions among these elements:
1. Dihydroxyacetone phosphate + NADH => Glycerol 3-phosphate + NAD; catalyst: Glycerol-3-phosphate dehydrogenase [NAD(+)], cytoplasmic (Gpd1)
2. Oleoyl-CoA + Glycerol 3-phosphate => Coenzyme A + LysoPA(18:1(9Z)/0:0); catalyst: Glycerol-3-phosphate acyltransferase (Gpam), glycerol-3-phosphate acyltransferase
3. LysoPA(18:1(9Z)/0:0) + Docosahexaenoyl-CoA => PA(18:1(9Z)/22:6(4Z,7Z,10Z,13Z,16Z,19Z)) + Coenzyme A; catalyst: 1-Acyl-sn-glycerol-3-phosphate acyltransferase epsilon (Agpat5)
4. Cytidine triphosphate + PA(18:1(9Z)/22:6(4Z,7Z,10Z,13Z,16Z,19Z)) => Pyrophosphate + CDP-DG(18:1(9Z)/22:6(4Z,7Z,10Z,13Z,16Z,19Z)); catalyst: Phosphatidate cytidylyltransferase 2 (Cds2)
5. CDP-DG(18:1(9Z)/22:6(4Z,7Z,10Z,13Z,16Z,19Z)) + Glycerol 3-phosphate => PGP(18:1(9Z)/22:6(4Z,7Z,10Z,13Z,16Z,19Z)) + Cytidine monophosphate; catalyst: CDP-diacylglycerol--glycerol-3-phosphate 3-phosphatidyltransferase, mitochondrial (Pgs1)

Proteins:
Glycerol-3-phosphate dehydrogenase [NAD(+)], cytoplasmic (Gpd1, P13707); Glycerol-3-phosphate dehydrogenase [NAD(+)], cytoplasmic (Gpd1, Q5DTS5); 1-Acyl-sn-glycerol-3-phosphate acyltransferase epsilon (Agpat5, Q9D1E8); 1-acyl-sn-glycerol-3-phosphate acyltransferase epsilon (Agpat5, Q8CGN6); Phosphatidate cytidylyltransferase 2 (Cds2, Q99L43); Phosphatidate cytidylyltransferase 2 (Cds2, Q6NSU1); CDP-diacylglycerol--glycerol-3-phosphate 3-phosphatidyltransferase, mitochondrial (Pgs1, Q8BHF7); CDP-diacylglycerol--glycerol-3-phosphate 3-phosphatidyltransferase, mitochondrial (Pgs1, Q8R4R7); Phosphatidylglycerophosphatase and protein-tyrosine phosphatase 1 (Ptpmt1, Q66GT5); Phosphatidylglycerophosphatase and protein-tyrosine phosphatase 1 (Ptpmt1, Q9D622); Glycerol-3-phosphate acyltransferase; Cardiolipin synthase

Genes in the diagram:
Gpam, Crls1

Metabolites:
CDP-DG(18:1(9Z)/22:6(4Z,7Z,10Z,13Z,16Z,19Z)); Coenzyme A; Cytidine monophosphate; Cytidine triphosphate; Dihydroxyacetone phosphate; Docosahexaenoyl-CoA; Glycerol 3-phosphate; Hydrogen Ion; LysoPA(18:1(9Z)/0:0); NAD; NADH; Oleoyl-CoA; PA(18:1(9Z)/22:6(4Z,7Z,10Z,13Z,16Z,19Z)); PG(16:0/16:0); PGP(18:1(9Z)/22:6(4Z,7Z,10Z,13Z,16Z,19Z)); Phosphate; Pyrophosphate; Water

Summary:
Cardiolipin (CL) is an important component of the inner mitochondrial membrane where it constitutes about 20% of the total lipid composition. It is essential for the optimal function of numerous enzymes that are involved in mitochondrial energy metabolism (Wikipedia). Cardiolipin biosynthesis occurs mainly in the mitochondria, but there also exists an alternative synthesis route for CDP-diacylglycerol that takes place in the endoplasmic reticulum. This second route may supplement this pathway. All membrane-localized enzymes are coloured dark green in the image. First, dihydroxyacetone phosphate (or glycerone phosphate) from glycolysis is used by the cytosolic enzyme glycerol-3-phosphate dehydrogenase [NAD(+)] to synthesize sn-glycerol 3-phosphate. Second, the mitochondrial outer membrane enzyme glycerol-3-phosphate acyltransferase esterifies an acyl-group to the sn-1 position of sn-glycerol 3-phosphate to form 1-acyl-sn-glycerol 3-phosphate (lysophosphatidic acid or LPA). Third, the enzyme 1-acyl-sn-glycerol-3-phosphate acyltransferase converts LPA into phosphatidic acid (PA or 1,2-diacyl-sn-glycerol 3-phosphate) by esterifying an acyl-group to the sn-2 position of the glycerol backbone. PA is then transferred to the inner mitochondrial membrane to continue cardiolipin synthesis. Fourth, magnesium-dependent phosphatidate cytidylyltransferase catalyzes the conversion of PA into CDP-diacylglycerol. Fifth, CDP-diacylglycerol--glycerol-3-phosphate 3-phosphatidyltransferase synthesizes phosphatidylglycerophosphate (PGP). Sixth, phosphatidylglycerophosphatase and protein-tyrosine phosphatase dephosphorylates PGP to form phosphatidylglycerol (PG). Last, cardiolipin synthase catalyzes the synthesis of cardiolipin by transferring a phosphatidyl group from a second CDP-diacylglycerol to PG. It requires a divalent metal cation cofactor.

References:
PMID 3027100, PMID 3755721, PMID 3015943, PMID 1721057, PMID 16682971, PMID 16141072